SRR9206155.asm1 (Gibbons-Lab/2021_microbiome_course_data): Threonine and Lysine Metabolism
Organism: an organism or community that the file does not name
15 reactions and 21 genes.
The model file names no subsystems; reactions are grouped by the subsystem or pathway that their identifiers have in BiGG, VMH, KEGG or MetaCyc, so a group may be only a fragment of its pathway.

reaction | equation | compartment | EC | gene rule | PMID
Aspartate kinase | L-Aspartate + ATP <-> 4-Phospho-L-aspartate + ADP | cytosol | 2.7.2.4 | k141_40_8 or k141_46_136 | -
Aspartate-semialdehyde dehydrogenase | L-Aspartate 4-semialdehyde + NADP+ + Phosphate <-> 4-Phospho-L-aspartate + H+ + NADPH | cytosol | 1.2.1.11 | k141_68_133 | -
L-allo-threonine dehydrogenase | L-Allo-threonine + NADP+ <-> L-2-Amino-3-oxobutanoate + H+ + NADPH | cytosol | 1.1.1.381 | k141_6_11 | -
Homoserine dehydrogenase (NADPH) | L-Homoserine + NADP+ <-> L-Aspartate 4-semialdehyde + H+ + NADPH | cytosol | 1.1.1.3 | k141_40_8 | -
Dihydrodipicolinate synthase | L-Aspartate 4-semialdehyde + Pyruvate -> 2,3-Dihydrodipicolinate + 2 H2O + H+ | cytosol | - | k141_44_121 | -
Dihydrodipicolinate reductase (NADPH) | 2,3-Dihydrodipicolinate + H+ + NADPH -> NADP+ + 2,3,4,5-Tetrahydrodipicolinate | cytosol | 1.3.1.26 | k141_131_109 | -
Tetrahydrodipicolinate succinylase | H2O + Succinyl-CoA + 2,3,4,5-Tetrahydrodipicolinate -> CoA + N-Succinyl-2-L-amino-6-oxoheptanedioate | cytosol | 2.3.1.117 | k141_1_18 or k141_46_47 | -
Succinyldiaminopimelate transaminase | 2-Oxoglutarate + N-Succinyl-LL-2,6-diaminoheptanedioate <-> L-Glutamate + N-Succinyl-2-L-amino-6-oxoheptanedioate | cytosol | 2.6.1.17 | k141_108_62 or k141_131_42 or k141_1_123 or k141_27_87 or k141_57_21 | -
Succinyl-diaminopimelate desuccinylase | H2O + N-Succinyl-LL-2,6-diaminoheptanedioate -> LL-2,6-Diaminoheptanedioate + Succinate | cytosol | 3.5.1.18 | k141_126_251 | -
Diaminopimelate epimerase | LL-2,6-Diaminoheptanedioate <-> Meso-2,6-Diaminoheptanedioate | cytosol | 5.1.1.7 | k141_74_12 | -
Diaminopimelate decarboxylase | Meso-2,6-Diaminoheptanedioate + H+ -> CO2 + L-Lysine | cytosol | 4.1.1.20 | k141_46_137 | -
Lysine decarboxylase | H+ + L-Lysine -> 1,5-Diaminopentane + CO2 | cytosol | 4.1.1.18 | k141_48_34 | -
L-allo-Threonine Aldolase | L-Allo-threonine -> Acetaldehyde + Glycine | cytosol | - | k141_111_70 or k141_73_12 | -
Threonine synthase | H2O + O-Phospho-L-homoserine -> Phosphate + L-Threonine | cytosol | 4.2.3.1 | k141_40_10 | -
Threonine aldolase | L-Threonine -> Acetaldehyde + Glycine | cytosol | 4.1.2.48, 4.1.2.5 | k141_111_70 or k141_46_17 or k141_73_12 | -